A KEGG organism pathway
Organism: Halomonas sp. BDJS001 (Prokaryotes > Bacteria > other Gammaproteobacteria > Halomonas)
Derived from the reference map by orthology, which does not show that the pathway is active here.

Reactions
* L-Tryptophan => L-Formylkynurenine. L-Tryptophan + Oxygen <=> L-Formylkynurenine (R00678, EC 1.13.11.11). Catalysed by tryptophan 2,3-dioxygenase: kynA (OM794_09140).
* 3-Hydroxy-L-kynurenine => 3-Hydroxyanthranilate. 3-Hydroxy-L-kynurenine + H2O <=> 3-Hydroxyanthranilate + L-Alanine (R02668, EC 3.7.1.3). Catalysed by kynureninase: kynU (OM794_09135).
* 3-Hydroxyanthranilate => Cinnavalininate. 2 3-Hydroxyanthranilate + 4 Oxygen <=> Cinnavalininate + 2 Superoxide + 2 Hydrogen peroxide + 2 H+ (R02670, EC 1.11.1.21, 1.11.1.6). Catalysed by catalase: OM794_05985; catalase-peroxidase: katG (OM794_20290).
* Indole-3-acetaldehyde => Indole-3-acetate. Indole-3-acetaldehyde + NAD+ + H2O <=> Indole-3-acetate + NADH + H+ (R02678, EC 1.2.1.3). Catalysed by aldehyde dehydrogenase (NAD+): OM794_09650, OM794_19700, OM794_22740.
* (Indol-3-yl)acetamide => Indole-3-acetate. (Indol-3-yl)acetamide + H2O <=> Indole-3-acetate + Ammonia (R03096, EC 3.5.1.4). Catalysed by amidase: OM794_07760, OM794_18780, OM794_22175.
* 3-Indoleacetonitrile => Indole-3-acetate. 3-Indoleacetonitrile + 2 H2O <=> Indole-3-acetate + Ammonia (R03093, EC 3.5.5.1). Catalysed by nitrilase: OM794_14710, OM794_20435.
* L-Formylkynurenine => Formylanthranilate. L-Formylkynurenine + H2O <=> Formylanthranilate + L-Alanine (R03936, EC 3.7.1.3). Catalysed by kynureninase: kynU.
* L-Kynurenine => Anthranilate. L-Kynurenine + H2O <=> Anthranilate + L-Alanine (R00987, EC 3.7.1.3). Catalysed by kynureninase: kynU.
* 3-Hydroxykynurenamine => 4,8-Dihydroxyquinoline. 3-Hydroxykynurenamine + Oxygen <=> 4,8-Dihydroxyquinoline + Ammonia + Hydrogen peroxide (R04907, EC 1.4.3.4). Catalysed by monoamine oxidase: OM794_04450.
* 2-Oxoadipate => Glutaryl-CoA. 2-Oxoadipate + CoA + NAD+ <=> Glutaryl-CoA + CO2 + NADH + H+ (R01933, EC 1.2.1.-). Catalysed by dihydrolipoyl dehydrogenase: lpdA (OM794_06060); 2-oxoglutarate dehydrogenase E2 component (dihydrolipoamide succinyltransferase): odhB (OM794_06055).
* Glutaryl-CoA => Crotonoyl-CoA. Glutaryl-CoA + Electron-transferring flavoprotein <=> Crotonoyl-CoA + Reduced electron-transferring flavoprotein + CO2 (R02488, EC 1.3.8.6). Catalysed by glutaryl-CoA dehydrogenase: OM794_03615.
* Crotonoyl-CoA => (S)-3-Hydroxybutanoyl-CoA. (S)-3-Hydroxybutanoyl-CoA <=> Crotonoyl-CoA + H2O (R03026, EC 4.2.1.17). Catalysed by 3-hydroxyacyl-CoA dehydrogenase / enoyl-CoA hydratase / 3-hydroxybutyryl-CoA epimerase / enoyl-CoA isomerase: fadB (OM794_13500).
* (S)-3-Hydroxybutanoyl-CoA => Acetoacetyl-CoA. (S)-3-Hydroxybutanoyl-CoA + NAD+ <=> Acetoacetyl-CoA + NADH + H+ (R01975, EC 1.1.1.35). Catalysed by 3-hydroxyacyl-CoA dehydrogenase / enoyl-CoA hydratase / 3-hydroxybutyryl-CoA epimerase / enoyl-CoA isomerase: fadB.
* Acetoacetyl-CoA => Acetyl-CoA. 2 Acetyl-CoA <=> CoA + Acetoacetyl-CoA (R00238, EC 2.3.1.9). Catalysed by acetyl-CoA C-acetyltransferase: OM794_01960, bktB (OM794_13540), OM794_13640.
* 5-Hydroxykynurenamine => 4,6-Dihydroxyquinoline. 5-Hydroxykynurenamine + H2O + Oxygen <=> 4,6-Dihydroxyquinoline + Ammonia + Hydrogen peroxide + H2O (R04908, EC 1.4.3.4). Catalysed by monoamine oxidase: OM794_04450.
* Serotonin => 5-Hydroxyindoleacetaldehyde. Serotonin + H2O + Oxygen <=> 5-Hydroxyindoleacetaldehyde + Ammonia + Hydrogen peroxide (R02908, EC 1.4.3.4). Catalysed by monoamine oxidase: OM794_04450.
* 5-Hydroxyindoleacetaldehyde => 5-Hydroxyindoleacetate. 5-Hydroxyindoleacetaldehyde + NAD+ + H2O <=> 5-Hydroxyindoleacetate + H+ + NADH (R04903, EC 1.2.1.3). Catalysed by aldehyde dehydrogenase (NAD+): OM794_09650, OM794_19700, OM794_22740.
* Tryptamine => Indole-3-acetaldehyde. Tryptamine + H2O + Oxygen <=> Indole-3-acetaldehyde + Ammonia + Hydrogen peroxide (R02173, EC 1.4.3.4). Catalysed by monoamine oxidase: OM794_04450.

Name of this pathway: Tryptophan metabolism - Halomonas sp. BDJS001
KEGG pathway habd00380
Class: Metabolism > Amino acid metabolism
